KBase model GCF_000024345.1: Biotin metabolism
Organism: Kribbella flavida DSM 17836
3 reactions and 3 genes.
The model file names no subsystems; reactions are grouped by the subsystem or pathway that their identifiers have in BiGG, VMH, KEGG or MetaCyc, so a group may be only a fragment of its pathway.

1. 6-Carboxyhexanoyl-CoA:L-alanine C-carboxyhexanoyltransferase (decarboxylating), EC 2.3.1.47
   L-Alanine + H+ + Pimeloyl-CoA → CoA + CO2 + 8-Amino-7-oxononanoate  (cytosol)
   Genes: KFLA_RS29835

2. S-Adenosyl-L-methionine:8-amino-7-oxononanoate aminotransferase, EC 2.6.1.62
   S-Adenosyl-L-methionine + 8-Amino-7-oxononanoate ⇌ 7-8-Diaminononanoate + S-Adenosyl-4-methylthio-2-oxobutanoate  (cytosol)
   Genes: KFLA_RS29840

3. 7,8-Diaminononanoate:carbon-dioxide cyclo-ligase, EC 6.3.3.3
   ATP + CO2 + 7-8-Diaminononanoate → ADP + Phosphate + 3 H+ + Dethiobiotin  (cytosol)
   Genes: KFLA_RS29830

Genes: KFLA_RS29840, KFLA_RS29830, KFLA_RS29835